Gut microbiome atlas model msp_1138: Glutathione metabolism
Organism: [Clostridium] sp. CAG:628 (metagenomic species pangenome msp_1138)
5 reactions.
The model file names no subsystems; reactions are grouped by the subsystem or pathway that their identifiers have in BiGG, VMH, KEGG or MetaCyc, so a group may be only a fragment of its pathway.

1. Isocitrate:NADP+ oxidoreductase (decarboxylating), EC 1.1.1.42
   NADP + Isocitrate => NADPH + CO2 + 2-Oxoglutarate  (cytosol)

2. glutathione hydralase (periplasmic), EC 2.3.2.2, 3.4.11.4
   H2O + GSH <=> L-Glutamate + Cys-Gly  (cytosol)

3. membrane alanyl aminopeptidase, EC 3.4.11.2, 3.4.11.1, 3.4.11.23, 3.4.13.3
   H2O + Cys-Gly <=> Glycine + L-Cysteine  (cytosol)

4. 2'-deoxyribonucleoside-diphosphate:tryparedoxin-disulfide, EC 1.17.4.1
   H2O + 2'-Deoxyribonucleoside diphosphate + Tryparedoxin disulfide => 2 H+ + Ribonucleoside diphosphate + Tryparedoxin  (cytosol)

5. 2'-deoxyribonucleoside-diphosphate:trypanothione-disulfide, EC 1.17.4.1
   TSH + Ribonucleoside diphosphate => H2O + TSST + 2'-Deoxyribonucleoside diphosphate  (cytosol)